De Novo Triacylglycerol Biosynthesis TG(18:2(9Z,12Z)/24:1(15Z)/22:6(4Z,7Z,10Z,13Z,16Z,19Z)) (SMP0156757)

Organism: Bos taurus
Category: Metabolite Pathway / Metabolic
Propagated by homology from SMP0024288

Summary
A triglyceride (TG, triacylglycerol, TAG, or triacylglyceride) is an ester derived from glycerol and three fatty acids. Triglycerides are the main constituents of body fat in humans and other animals, as well as vegetable fat. They are also present in the blood to enable the bidirectional transference of adipose fat and blood glucose from the liver, and are a major component of human skin oils. (Wikipedia) De novo biosynthesis of triglycerides is also known as the phosphatidic acid pathway, and it is mainly associated with the liver and adipose tissue. All membrane-localized enzymes are coloured dark green in the image. First, dihydroxyacetone phosphate (or glycerone phosphate) from glycolysis is used by the cytosolic enzyme glycerol-3-phosphate dehydrogenase [NAD(+)] to synthesize sn-glycerol 3-phosphate. Second, the mitochondrial outer membrane enzyme glycerol-3-phosphate acyltransferase esterifies an acyl-group to the sn-1 position of sn-glycerol 3-phosphate to form 1-acyl-sn-glycerol 3-phosphate (lysophosphatidic acid or LPA). The next three steps are localized to the endoplasmic reticulum membrane. The enzyme 1-acyl-sn-glycerol-3-phosphate acyltransferase converts LPA into phosphatidic acid (1,2-diacyl-sn-glycerol 3-phosphate) by esterifying an acyl-group to the sn-2 position of the glycerol backbone. Next, magnesium-dependent phosphatidate phosphatase catalyzes the conversion of phosphatidic acid into diacylglycerol. Last, the enzyme diacylglycerol O-acyltransferase synthesizes triacylglycerol from diacylglycerol and a fatty acyl-CoA.

Reactions among these elements
1. Dihydroxyacetone phosphate + NADH => Glycerol 3-phosphate + NAD; enzyme: Glycerol-3-phosphate dehydrogenase [NAD(+)], cytoplasmic (GPD1)
2. Linoleoyl-CoA + Glycerol 3-phosphate => Coenzyme A + LysoPA(18:2(9Z,12Z)/0:0); enzyme: Glycerol-3-phosphate acyltransferase (GNPAT), glycerol-3-phosphate acyltransferase
3. LysoPA(18:2(9Z,12Z)/0:0) + Nervonoyl-CoA => Coenzyme A + PA(18:2(9Z,12Z)/24:1(15Z)); enzyme: 1-Acyl-sn-glycerol-3-phosphate acyltransferase (AGPAT1)
4. PA(18:2(9Z,12Z)/24:1(15Z)) + Water => DG(18:2(9Z,12Z)/24:1(15Z)/0:0) + Phosphate; enzyme: Phosphatidate phosphatase
5. DG(18:2(9Z,12Z)/24:1(15Z)/0:0) + Docosahexaenoyl-CoA => TG(18:2(9Z,12Z)/24:1(15Z)/22:6(4Z,7Z,10Z,13Z,16Z,19Z)) + Coenzyme A; enzyme: Diacylglycerol O-acyltransferase

Proteins
Glycerol-3-phosphate dehydrogenase [NAD(+)], cytoplasmic (GPD1, Q5EA88)

Metabolites
Coenzyme A; DG(18:2(9Z,12Z)/24:1(15Z)/0:0); Dihydroxyacetone phosphate; Docosahexaenoyl-CoA; Glycerol 3-phosphate; Hydrogen Ion; Linoleoyl-CoA; LysoPA(18:2(9Z,12Z)/0:0); NAD; NADH; Nervonoyl-CoA; PA(18:2(9Z,12Z)/24:1(15Z)); Phosphate; TG(18:2(9Z,12Z)/24:1(15Z)/22:6(4Z,7Z,10Z,13Z,16Z,19Z)); Water

References
PMID 16305752, PMID 16276094, PMID 11860120, PMID 19393038, PMID 11827942, PMID 12077321